Lactobacillus bifermentans DSM 20003 (Tjmoutinho/Lactobacillus): Folate biosynthesis
Organism: Loigolactobacillus bifermentans DSM 20003
10 reactions and 8 genes.
The model file names no subsystems; reactions are grouped by the subsystem or pathway that their identifiers have in BiGG, VMH, KEGG or MetaCyc, so a group may be only a fragment of its pathway.

1. ATP:2-amino-4-hydroxy-6-hydroxymethyl-7,8-dihydropteridine 6'-pyrophosphotransferase (rxn02503_c), EC 2.7.6.3
   ATP + 6-hydroxymethyl dihydropterin <=> AMP + H+ + 2-Amino-4-hydroxy-6-hydroxymethyl-7-8-dihydropteridinediphosphate  (cytosol)
   Genes: 1423726_._3_._peg_._1156

2. 2-amino-4-hydroxy-6-hydroxymethyl-7,8-dihydropteridine-diphosphate:4-aminobenzoate 2-amino-4-hydroxydihydropteridine-6-methenyltransferase (rxn02201_c), EC 2.5.1.15
   ABEE + 2-Amino-4-hydroxy-6-hydroxymethyl-7-8-dihydropteridinediphosphate => PPi + H+ + Dihydropteroate  (cytosol)
   Genes: 1423726_._3_._peg_._1155 or 1423726_._3_._peg_._2100

3. 2-amino-4-hydroxy-6-hydroxymethyl-7,8-dihydropteridine:4-aminobenzoate 2-amino-4-hydroxydihydropteridine-6-methenyltransferase (rxn02200_c), EC 2.5.1.15
   ABEE + 6-hydroxymethyl dihydropterin <=> H2O + Dihydropteroate  (cytosol)
   Genes: 1423726_._3_._peg_._1155 or 1423726_._3_._peg_._2100

4. 7,8-dihydropteroate:L-glutamate ligase (ADP-forming) (rxn01603_c), EC 6.3.2.12, 6.3.2.17
   ATP + L-Glutamate + Dihydropteroate => ADP + Phosphate + H+ + Dihydrofolate  (cytosol)
   Genes: (1423726_._3_._peg_._1158 or 1423726_._3_._peg_._468) and (1423726_._3_._peg_._1158 or 1423726_._3_._peg_._468)

5. chorismate:L-glutamine aminotransferase (rxn01257_c), EC 2.6.1.85
   L-Glutamine + Chorismate <=> L-Glutamate + ADC  (cytosol)
   Genes: 1423726_._3_._peg_._443

6. Tetrahydrofolate:L-glutamate gamma-ligase (ADP-forming) (rxn00689_c), EC 6.3.2.17
   ATP + L-Glutamate + Tetrahydrofolate => ADP + Phosphate + H+ + THF-L-glutamate  (cytosol)
   Genes: (1423726_._3_._peg_._1158 or 1423726_._3_._peg_._468) and (1423726_._3_._peg_._1158 or 1423726_._3_._peg_._468)

7. GTP 8,9-hydrolase (rxn00302_c), EC 3.5.4.16
   H2O + GTP => Formamidopyrimidine nucleoside triphosphate  (cytosol)
   Genes: 1423726_._3_._peg_._1157 or 1423726_._3_._peg_._1973

8. formamidopyrimidine nucleoside triphosphate amidohydrolase (rxn03419_c), EC 3.5.4.16
   H2O + Formamidopyrimidine nucleoside triphosphate <=> Formate + H+ + 2,5-Diaminopyrimidine nucleoside triphosphate  (cytosol)
   Genes: 1423726_._3_._peg_._1157 or 1423726_._3_._peg_._1973

9. 2,5-Diaminopyrimidine nucleoside triphosphate mutase (rxn03421_c), EC 3.5.4.16
   2,5-Diaminopyrimidine nucleoside triphosphate <=> 2,5-Diamino-6-(5'-triphosphoryl-3',4'-trihydroxy-2'-oxopentyl)- amino-4-oxopyrimidine  (cytosol)
   Genes: 1423726_._3_._peg_._1157 or 1423726_._3_._peg_._1973

10. 2-Amino-4-hydroxy-6-(erythro-1,2,3-trihydroxypropyl) dihydropteridine triphosphate hydrolase (rxn03174_c), EC 3.5.4.16
   2,5-Diamino-6-(5'-triphosphoryl-3',4'-trihydroxy-2'-oxopentyl)- amino-4-oxopyrimidine => H2O + 7,8-Dihydroneopterin 3'-triphosphate  (cytosol)
   Genes: 1423726_._3_._peg_._1157 or 1423726_._3_._peg_._1973

Genes: 1423726_._3_._peg_._1155, 1423726_._3_._peg_._2100, 1423726_._3_._peg_._1157, 1423726_._3_._peg_._1973, 1423726_._3_._peg_._1156, 1423726_._3_._peg_._443, 1423726_._3_._peg_._1158, 1423726_._3_._peg_._468